miBC2022_Adlercreutzia_agrestimuris_DSM109821-draft (thh32/MiMiC2): coenzyme A biosynthesis I (prokaryotic)
Organism: an organism or community that the file does not name
3 reactions and 1 gene.

reaction | equation | compartment | EC | gene rule | PMID
rxn09177_c0: (R)-4'-Phosphopantothenate:L-cysteine ligase | CTP + L-Cysteine + 4-phosphopantothenate → 2 H+ + PPi + CMP + (R)-4'-Phosphopantothenoyl-L-cysteine | cytosol | 6.3.2.5 | NODE_3_length_287758_cov_510.490171_139812_140969 | -
rxn02341_c0: N-[(R)-4'-Phosphopantothenoyl]-L-cysteine carboxy-lyase | H+ + (R)-4'-Phosphopantothenoyl-L-cysteine → CO2 + Phosphopantetheine | cytosol | 4.1.1.36 | NODE_3_length_287758_cov_510.490171_139812_140969 | -
rxn12512_c0: (R)-4'-Phosphopantothenate:L-cysteine ligase | ATP + L-Cysteine + 4-phosphopantothenate → 2 H+ + AMP + PPi + (R)-4'-Phosphopantothenoyl-L-cysteine | cytosol | 6.3.2.5 | NODE_3_length_287758_cov_510.490171_139812_140969 | -